137730.8 (emmamglass/ProbioticsAndWomensHealth): Galactose metabolism
Organism: Falseniella ignava
9 reactions and 10 genes.
The model file names no subsystems; reactions are grouped by the subsystem or pathway that their identifiers have in BiGG, VMH, KEGG or MetaCyc, so a group may be only a fragment of its pathway.
Gene identifiers with a prefix, such as abae:CL176_09400, appear to be sequence matches in KEGG and can belong to other species.

- Galactose + ATP <=> D-Galactose 1-phosphate + ADP + H+ in the cytosol. ATP:D-galactose 1-phosphotransferase (EC 2.7.1.6), encoded by abae:CL176_09400.
- UDP-glucose + D-Galactose 1-phosphate <=> UDP-galactose + Glucose-1-phosphate in the cytosol. UDPglucose:alpha-D-galactose-1-phosphate uridylyltransferase (EC 2.7.7.12), encoded by abae:CL176_09345.
- UDP-glucose <=> UDP-galactose in the cytosol. 4-epimerase (EC 5.1.3.2), encoded by abae:CL176_01680 or efm:M7W_1173.
- Dulcose + Protein N-pros-phosphohistidine <=> Galactitol 1-phosphate + Protein histidine in the cytosol. Protein-N(pai)-phosphohistidine:sugar N(pai)-phosphotransferase (EC 2.7.1.69), encoded by marr:BKP56_01190 or marr:BKP56_01185 or sdq:SDSE167_0909.
- D-Tagatose 6-phosphate + ATP <=> D-Tagatose 1,6-biphosphate + ADP + H+ in the cytosol. ATP:D-tagatose-6-phosphate 1-phosphotransferase (EC 2.7.1.11, 2.7.1.144, 2.7.1.56), encoded by marr:BKP56_01205 or abae:CL176_07525.
- CTP + D-Tagatose 6-phosphate <=> H+ + CDP + D-Tagatose 1,6-biphosphate in the cytosol. CTP:D-Tagatose 6-phosphate 1-phosphotransferase (EC 2.7.1.11), encoded by abae:CL176_07525.
- ITP + D-Tagatose 6-phosphate <=> H+ + IDP + D-Tagatose 1,6-biphosphate in the cytosol. ITP:D-Tagatose 6-phosphate 1-phosphotransferase (EC 2.7.1.11), encoded by abae:CL176_07525.
- UTP + D-Tagatose 6-phosphate <=> UDP + H+ + D-Tagatose 1,6-biphosphate in the cytosol. UTP:D-Tagatose 6-phosphate 1-phosphotransferase (EC 2.7.1.11), encoded by abae:CL176_07525.
- beta-Lactose + H2O <=> beta D-Galactose + ALPHA-D-GLUCOSE in the cytosol. Lactose galactohydrolase (EC 3.2.1.108), encoded by sor:SOR_0699.

Genes: abae:CL176_09400, marr:BKP56_01190, marr:BKP56_01185, sdq:SDSE167_0909, marr:BKP56_01205, abae:CL176_07525, abae:CL176_01680, efm:M7W_1173, sor:SOR_0699, abae:CL176_09345